Formaldehyde assimilation: Ribulose monophosphate pathway in Paraburkholderia xenovorans LB400
Subsystem of Burkholderia xenovorans LB400 SEED model (ModelSEED/ProjectNotebooks), a genome-scale metabolic model of Paraburkholderia xenovorans LB400. It holds 8 reactions and 12 genes.

1. D-Glucose-6-phosphate ketol-isomerase, EC 5.3.1.9
   D-glucose-6-phosphate ⇌ D-fructose-6-phosphate  (cytosol)
   Genes: peg.2409

2. L-Glutamine:D-fructose-6-phosphate aminotransferase (hexose, EC 2.6.1.16
   L-Glutamine + D-fructose-6-phosphate ⇌ L-Glutamate + D-Glucosamine phosphate  (cytosol)
   Genes: (peg.1901) or (peg.7736)

3. beta-D-Glucose 6-phosphate ketol-isomerase, EC 5.3.1.9
   beta-D-Glucose 6-phosphate ⇌ D-fructose-6-phosphate  (cytosol)
   Genes: peg.2409

4. D-Glucose-6-phosphate:NADP+ 1-oxoreductase, EC 1.1.1.49
   NADP + D-glucose-6-phosphate ⇌ NADPH + H+ + 6-phospho-D-glucono-1-5-lactone  (cytosol)
   Genes: (peg.284) or (peg.6954)

5. D-Fructose-1,6-bisphosphate D-glyceraldehyde-3-phosphate-lyase, EC 4.1.2.13
   D-fructose-1,6-bisphosphate ⇌ Glycerone-phosphate + Glyceraldehyde3-phosphate  (cytosol)
   Genes: (peg.1431) or (peg.3434) or (peg.5175)

6. 2-dehydro-3-deoxy-D-gluconate-6-phosphate, EC 4.1.2.14
   2-Keto-3-deoxy-6-phosphogluconate ⇌ Pyruvate + Glyceraldehyde3-phosphate  (cytosol)
   Genes: peg.5279

7. 6-Phospho-D-gluconate hydro-lyase, EC 4.2.1.12
   6-Phospho-D-gluconate → H2O + 2-Keto-3-deoxy-6-phosphogluconate  (cytosol)
   Genes: peg.5280

8. 6-Phospho-D-gluconate:NADP+ 2-oxidoreductase (decarboxylating), EC 1.1.1.44
   NADP + 6-Phospho-D-gluconate → NADPH + CO2 + D-Ribulose5-phosphate  (cytosol)
   Genes: (peg.1439) or (peg.3198)